Transport, Outer Membrane Porin in Mycoplasma verecundum ATCC 27862
Subsystem of EMBL GEMs Mycoplasma verecundum ATCC 27862, a genome-scale metabolic model of Mycoplasma verecundum ATCC 27862. It holds 6 reactions.
The model file names no subsystems; reactions are grouped by the subsystem or pathway that their identifiers have in BiGG, VMH, KEGG or MetaCyc, so a group may be only a fragment of its pathway.

1. 4-aminobutyrate transport via diffusion (extracellular to periplasm)
   4-Aminobutanoate [extracellular space] <=> 4-Aminobutanoate [periplasm]

2. Cobalt (Co+2) transport via diffusion (extracellular to periplasm)
   Co2+ [extracellular space] <=> Co2+ [periplasm]

3. H2O transport via diffusion (extracellular to periplasm)
   H2O [extracellular space] <=> H2O [periplasm]
   Genes: none (spontaneous)

4. Ammonia transport via diffusion (extracellular to periplasm)
   Ammonium [extracellular space] <=> Ammonium [periplasm]
   Genes: none (spontaneous)

5. L-Prolinylglycine transport via diffusion (extracellular to periplasm)
   L-Prolinylglycine [extracellular space] <=> L-Prolinylglycine [periplasm]

6. UMP transport via diffusion (extracellular to periplasm)
   UMP [extracellular space] <=> UMP [periplasm]